Nucleotides and nucleic acids in Dolosigranulum pigrum ATCC 51524
Subsystem of EMBL GEMs Dolosigranulum pigrum ATCC 51524, a genome-scale metabolic model of Dolosigranulum pigrum ATCC 51524. It holds 6 reactions and 2 genes.
The model file names no subsystems; reactions are grouped by the subsystem or pathway that their identifiers have in BiGG, VMH, KEGG or MetaCyc, so a group may be only a fragment of its pathway.

1. Deoxycytidine kinase, EC 2.7.1.145, 2.7.1.213, 2.7.1.74
   ATP + Deoxycytidine => ADP + DCMP + H+  (cytosol)
   Genes: WP_040376958.1

2. NAD kinase  GTP, EC 2.7.1.23
   GTP + NAD+ => GDP + H+ + NADP+  (cytosol)
   Genes: WP_004636716.1

3. NAD kinase  dATP, EC 2.7.1.23
   DATP + NAD+ => DADP + H+ + NADP+  (cytosol)
   Genes: WP_004636716.1

4. NAD kinase  dGTP, EC 2.7.1.23
   DGTP + NAD+ => DGDP + H+ + NADP+  (cytosol)
   Genes: WP_004636716.1

5. NAD kinase  dCTP, EC 2.7.1.23
   DCTP + NAD+ => DCDP + H+ + NADP+  (cytosol)
   Genes: WP_004636716.1

6. NAD kinase  dTTP, EC 2.7.1.23
   DTTP + NAD+ => DTDP + H+ + NADP+  (cytosol)
   Genes: WP_004636716.1

Genes: WP_040376958.1, WP_004636716.1